Pyrimidine synthesis in Streptococcus mutans SA41
Subsystem of AGORA2 Streptococcus mutans SA41, a genome-scale metabolic model of Streptococcus mutans SA41, version 2.01. It holds 22 reactions and 16 genes.

- 2 ATP + L-glutamine + H2O + Bicarbonate => 2 ADP + Carbamoyl phosphate + L-glutamate + 2 H+ + phosphate in the cytosol. Carbamoyl-Phosphate Synthase (Glutamine-Hydrolysing) (EC 6.3.5.5), encoded by 857103.3.1205_1.peg or 857103.3.1206_4.peg. Rhea 18636; KEGG R00575; MetaNetX MNXR96485.
- L-aspartate + Carbamoyl phosphate => N-Carbamoyl-L-aspartate + H+ + phosphate in the cytosol. aspartate carbamoyltransferase (EC 2.1.3.2), encoded by 857103.3.1207_5.peg. Rhea 20016; KEGG R01397; MetaNetX MNXR96080.
- (S)-dihydroorotate + H2O <=> N-Carbamoyl-L-aspartate + H+ in the cytosol. Dihydroorotase (EC 3.5.2.3), encoded by 857103.3.1676_6.peg. Rhea 24299; KEGG R01993; MetaNetX MNXR97428.
- ATP + L-glutamine + H2O + UTP => ADP + CTP + L-glutamate + 2 H+ + phosphate in the cytosol. CTP Synthase (Glutamine) (EC 6.3.4.2), encoded by 857103.3.1665_19.peg. Rhea 26429; KEGG R00573; MetaNetX MNXR96945.
- (S)-dihydroorotate + Fumarate => Orotate + Succinate in the cytosol. Fumarate dependent DHORD (EC 1.3.98.1), encoded by 857103.3.1440_9.peg.
- Orotate + 5-Phospho-alpha-D-ribose 1-diphosphate => Orotidine 5-phosphate + Diphosphate in the cytosol. Orotidine-5-phosphate pyrophosphate phosphoribosyltransferase (EC 2.4.2.10), encoded by 857103.3.1622_13.peg. MetaNetX MNXR69599.
- H+ + Orotidine 5-phosphate => CO2 + UMP in the cytosol. Orotidine-5-Phosphate Decarboxylase (EC 4.1.1.23), encoded by 857103.3.1621_14.peg. Rhea 11599; KEGG R00965; MetaNetX MNXR102190.
- ATP + Uridine => ADP + H+ + UMP in the cytosol. Uridine Kinase (ATP:Uridine) (EC 2.7.1.213, 2.7.1.48), encoded by SMU104_RS00585 or WP_002264340.1. KEGG R00964; MetaNetX MNXR105162.
- Cytidine + dCTP => CMP + dCDP + H+ in the cytosol. cytidine kinase (dCTP:Cytidine) (EC 2.7.1.48), encoded by SMU104_RS00585. MetaNetX MNXR73903.
- Cytidine + dUTP => CMP + dUDP + H+ in the cytosol. cytidine kinase (dUTP:Cytidine) (EC 2.7.1.48), encoded by SMU104_RS00585. MetaNetX MNXR73904.
- Cytidine + dATP => CMP + dADP + H+ in the cytosol. cytidine kinase (dATP:Cytidine) (EC 2.7.1.48), encoded by SMU104_RS00585. MetaNetX MNXR59265.
- Cytidine + dGTP => CMP + dGDP + H+ in the cytosol. cytidine kinase (dGTP:Cytidine) (EC 2.7.1.48), encoded by SMU104_RS00585. MetaNetX MNXR73843.
- Cytidine + dTTP => CMP + dTDP + H+ in the cytosol. cytidine kinase (dTTP:Cytidine) (EC 2.7.1.48), encoded by SMU104_RS00585. MetaNetX MNXR73844.
- GTP + Uridine => GDP + H+ + UMP in the cytosol. uridine kinase (GTP:Uridine) (EC 2.7.1.48), encoded by SMU104_RS00585 or WP_002264340.1. KEGG R00968; MetaNetX MNXR105163.
- ITP(3-) + Uridine => H+ + IDP(3-) + UMP in the cytosol. uridine kinase (ITP:Uridine) (EC 2.7.1.48), encoded by SMU104_RS00585 or WP_002264340.1. KEGG R00970; MetaNetX MNXR105164.
- Uridine + UTP => H+ + UDP + UMP in the cytosol. uridine kinase (UTP:Uridine) (EC 2.7.1.48), encoded by SMU104_RS00585. MetaNetX MNXR73712.
- dCTP + Uridine => dCDP + H+ + UMP in the cytosol. uridine kinase (dCTP:Uridine) (EC 2.7.1.48), encoded by SMU104_RS00585. MetaNetX MNXR73895.
- dUTP + Uridine => dUDP + H+ + UMP in the cytosol. uridine kinase (dUTP:Uridine) (EC 2.7.1.48), encoded by SMU104_RS00585. MetaNetX MNXR73896.
- dATP + Uridine => dADP + H+ + UMP in the cytosol. uridine kinase (dATP:Uridine) (EC 2.7.1.48), encoded by SMU104_RS00585. MetaNetX MNXR59266.
- dGTP + Uridine => dGDP + H+ + UMP in the cytosol. uridine kinase (dGTP:Uridine) (EC 2.7.1.48), encoded by SMU104_RS00585. MetaNetX MNXR73814.
- dTTP + Uridine => dTDP + H+ + UMP in the cytosol. uridine kinase (dTTP:Uridine) (EC 2.7.1.48), encoded by SMU104_RS00585. MetaNetX MNXR73845.
- alpha-D-Ribose 5-phosphate + uracil <=> H2O + Pseudouridine 5-phosphate in the cytosol. yUMP synthetase (EC 4.2.1.70), encoded by (SMU104_RS08925 and SMU104_RS07815) or (unknown gene and SMU104_RS03505 and unknown gene and (WP_002266855.1 or SMU104_RS07135) and SMU104_RS04630 and unknown gene). MetaNetX MNXR70083.

Genes: 857103.3.1207_5.peg, 857103.3.1205_1.peg, 857103.3.1206_4.peg, 857103.3.1665_19.peg, 857103.3.1440_9.peg, 857103.3.1676_6.peg, 857103.3.1621_14.peg, 857103.3.1622_13.peg, SMU104_RS00585, WP_002264340.1, SMU104_RS08925, SMU104_RS07815, SMU104_RS03505, WP_002266855.1, SMU104_RS07135, SMU104_RS04630